One subsystem of bin1 (pavan-kumar-s/community_modelling), a genome-scale metabolic model of an organism or community that the file does not name: 14 reactions and 10 genes.

1. glutamate racemase, EC 5.1.1.3
   L-Glutamate <=> D-Glutamate  (cytosol)
   Genes: NODE_35_927_85

2. UDP-N-acetylmuramoyl-L-alanine:D-glutamate ligase(ADP-forming), EC 6.3.2.9
   ATP + D-Glutamate + UDP-N-acetylmuramoyl-L-alanine => Phosphate + H+ + ADP + UDP-N-acetylmuramoyl-L-alanyl-D-glutamate  (cytosol)
   Genes: NODE_5_256856_258160

3. UDP-N-acetylmuramoyl-L-alanyl-D-glutamate:(L)-meso-2,6-diaminoheptanedioate gamma-ligase (ADP-forming), EC 6.3.2.13
   ATP + meso-2,6-Diaminopimelate + UDP-N-acetylmuramoyl-L-alanyl-D-glutamate => Phosphate + H+ + ADP + UDP-N-acetylmuramoyl-L-alanyl-D-gamma-glutamyl-meso-2-6-diaminopimelate  (cytosol)
   Genes: NODE_5_252992_254401

4. UDP-N-acetylmuramoyl-L-alanyl-D-glutamyl-meso-2,6-diaminoheptanedioate:D-alanyl-D-alanine ligase(ADP-forming), EC 6.3.2.10
   ATP + Ala-Ala + UDP-N-acetylmuramoyl-L-alanyl-D-gamma-glutamyl-meso-2-6-diaminopimelate => Phosphate + H+ + ADP + UDP-N-acetylmuramoyl-L-alanyl-D-glutamyl-6-carboxy-L-lysyl-D-alanyl- D-alanine  (cytosol)
   Genes: NODE_5_254413_255750

5. UDP-N-acetylmuramoyl-L-alanyl-gamma-D-glutamyl-meso-2,6-diaminopimeloyl-D-alanyl-D-alanine:undecaprenyl-phosphate phospho-N-acetylmuramoyl-pentapeptide-transferase, EC 2.7.8.13
   Undecaprenylphosphate + UDP-N-acetylmuramoyl-L-alanyl-D-glutamyl-6-carboxy-L-lysyl-D-alanyl- D-alanine <=> UMP + Undecaprenyl-diphospho-N-acetylmuramoyl-L-alanyl-D-glutamyl-meso-2-6-diaminopimeloyl-D-alanyl-D-alanine  (cytosol)
   Genes: NODE_5_255765_256802

6. UDPMurAc(oyl-L-Ala-D-gamma-Glu-L-Lys-D-Ala-D-Ala):undecaprenyl-phosphate phospho-N-acetylmuramoyl-pentapeptide-transferase, EC 2.7.8.13
   Undecaprenylphosphate + UDPMurAc(oyl-L-Ala-D-gamma-Glu-L-Lys-D-Ala-D-Ala) <=> UMP + MurAc(oyl-L-Ala-D-gamma-Glu-L-Lys-D-Ala-D-Ala)-diphospho- undecaprenol  (cytosol)
   Genes: NODE_5_255765_256802

7. UDP-N-acetyl-D-glucosamine:N-acetyl-alpha-D-muramyl(oyl-L-Ala-gamma-D-Glu-L-Lys-D-Ala-D-Ala)-diphosphoundecaprenol 4-beta-N-acetylglucosaminlytransferase, EC 2.4.1.227
   UDP-N-acetylglucosamine + MurAc(oyl-L-Ala-D-gamma-Glu-L-Lys-D-Ala-D-Ala)-diphospho- undecaprenol <=> UDP + Undecaprenyl-diphospho-N-acetylmuramoyl-(N-acetylglucosamine)-L-alanyl-gamma-D-glutamyl-L-lysyl-D-alanyl-D-alanine  (cytosol)
   Genes: NODE_5_259437_260501

8. UDP-N-acetyl-D-glucosamine:undecaprenyl-diphospho-N-acetylmuramoyl-L-alanyl-gamma-D-glutamyl-meso-2,6-diaminopimeloyl-D-alanyl-D-alanine 4-beta-N-acetylglucosaminlytransferase, EC 2.4.1.227
   UDP-N-acetylglucosamine + Undecaprenyl-diphospho-N-acetylmuramoyl-L-alanyl-D-glutamyl-meso-2-6-diaminopimeloyl-D-alanyl-D-alanine <=> UDP + Undecaprenyl-diphospho-N-acetylmuramoyl--N-acetylglucosamine-L-ala-D-glu-meso-2-6-diaminopimeloyl-D-ala-D-ala  (cytosol)
   Genes: NODE_5_259437_260501

9. Phosphoenolpyruvate:UDP-N-acetyl-D-glucosamine 1-carboxyvinyl-transferase, EC 2.5.1.7
   Phosphoenolpyruvate + UDP-N-acetylglucosamine => Phosphate + UDP-N-acetylglucosamine enolpyruvate  (cytosol)
   Genes: NODE_2_718841_717597

10. UDP-N-acetylmuramate:NADP+ oxidoreductase, EC 1.3.1.98, 1.1.1.158
   H+ + NADH + UDP-N-acetylglucosamine enolpyruvate => NAD + UDP-MurNAc  (cytosol)

11. UDP-N-acetylmuramate:L-alanine ligase (ADP-forming), EC 6.3.2.8
   ATP + L-Alanine + UDP-MurNAc => Phosphate + H+ + ADP + UDP-N-acetylmuramoyl-L-alanine  (cytosol)
   Genes: NODE_5_260555_262024

12. UDP-N-acetylmuramate:NADP+ oxidoreductase, EC 1.3.1.98, 1.1.1.158
   H+ + NADPH + UDP-N-acetylglucosamine enolpyruvate => NADP + UDP-MurNAc  (cytosol)

13. D-AlanineD-Alanine ligase (ADP-forming), EC 6.3.2.4
   ATP + 2 D-Alanine => Phosphate + H+ + ADP + Ala-Ala  (cytosol)
   Genes: NODE_3_108333_107245 or NODE_5_262023_262937

14. UDP-N-acetylmuramoyl-L-alanyl-D-glutamyl-L-lysine:alanyl-D-alanine ligase (ADP-forming), EC 6.3.2.10
   ATP + Ala-Ala + UDP-N-acetylmuramoyl-L-alanyl-D-glutamyl-L-lysine => Phosphate + H+ + ADP + UDP-N-acetylmuramoyl-L-alanyl-D-glutamyl-L-lysyl-D-alanyl-D-alanine  (cytosol)
   Genes: NODE_5_254413_255750

Subsystem: PEPTIDOGLYCANSYN-PWY2